bin_126 (David-Lee86/min-com-choc): 5'-deoxyadenosine degradation I
Organism: an organism or community that the file does not name
3 reactions and 4 genes.

reaction | equation | compartment | EC | gene rule | PMID
RXN-14304 | 5'-deoxyadenosine + phosphate -> 5-deoxy-α-D-ribose 1-phosphate + adenine | cytosol | - | (bin_126_contig2_932228_932665_+) or (bin_126_contig2_932626_933111_+) | -
RXN-21315 | 5-deoxy-α-D-ribose 1-phosphate <-> 5-deoxy-D-ribulose 1-phosphate | cytosol | - | (bin_126_contig5_104351_104827_+) or (bin_126_contig5_104884_105447_+) | -
RXN-21316 | 5-deoxy-D-ribulose 1-phosphate <-> glycerone phosphate + acetaldehyde | cytosol | - | - | -